Path2Models BMID000000142568: Biotin metabolism
Organism: Bacillus sp. JS
16 reactions and 17 genes.
The model assigns no subsystems; reactions are grouped by the KEGG pathway of their KEGG reaction, so a group may be only a fragment of its pathway. Arrows are two-way because the pipeline did not curate directions.

1. Biotinyl-5'-AMP:apo-[carboxylase] ligase (AMP-forming) (MNXR48741_i), EC 6.3.4.10, 6.3.4.11, 6.3.4.15, 6.3.4.9
   H(+) + AMP + Holo-[carboxylase] <=> biotinyl-5'-AMP + Apo-[carboxylase]  (intracellular)
   Genes: MY9_2249

2. biotin:CoA ligase (AMP-forming) (MNXR934_i), EC 6.2.1.11, 6.3.4.10, 6.3.4.11, 6.3.4.15, 6.3.4.9
   H(+) + ATP + biotin <=> diphosphate(3-) + biotinyl-5'-AMP  (intracellular)
   Genes: MY9_2249

3. 6-Carboxyhyxanoate:CoA ligase (AMP-forming) (MNXR1141_i), EC 6.2.1.14
   diphosphate(3-) + AMP + pimeloyl-CoA(5-) <=> CoA + pimelate(2-) + ATP  (intracellular)
   Genes: MY9_3024

4. dethiobiotin:sulfur sulfurtransferase (MNXR59220_i), EC 2.8.1.6
   2 H(+) + dethiobiotin(1-) + 2 S-adenosyl-L-methionine + 2 e(-) + a sulfur acceptor <=> biotin + 2 5'-deoxyadenosine + 2 L-methionine zwitterion  (intracellular)
   Genes: MY9_3020

5. 7,8-Diaminononanoate:carbon-dioxide cyclo-ligase (MNXR1455_i), EC 6.3.3.3
   3 H(+) + dethiobiotin(1-) + ADP + phosphate <=> 7,8-diaminononanoate cation + CO(2) + ATP  (intracellular)
   Genes: MY9_3021

6. 6-Carboxyhexanoyl-CoA:L-alanine C-carboxyhexanoyltransferase (decarboxylating) (MNXR733_i), EC 2.3.1.47
   H(+) + L-alanine zwitterion + pimeloyl-CoA(5-) <=> 8-amino-7-oxononanoic acid zwitterion + CoA + CO(2)  (intracellular)
   Genes: MY9_3022

7. S-Adenosyl-L-methionine:8-amino-7-oxononanoate aminotransferase (MNXR700_i), EC 2.6.1.62
   8-amino-7-oxononanoic acid zwitterion + S-adenosyl-L-methionine <=> 7,8-diaminononanoate cation + S-adenosyl-4-methylthio-2-oxobutanoate  (intracellular)
   Genes: MY9_3023

8. RXN-11484.c (MNXR61376_i), EC 2.3.1.47
   8-amino-7-oxononanoic acid zwitterion + CO(2) + holo-[acyl-carrier protein] <=> Pimelyl-[acyl-carrier protein] + L-alanine zwitterion  (intracellular)
   Genes: MY9_3022

9. glutaryl-[acp]-methyl-ester:malonyl-[acyl-carrier protein] C-acyltransferase (decarboxylating) (MNXR61371_i), EC 2.3.1.179, 2.3.1.41
   CO(2) + holo-[acyl-carrier protein] + 3-Ketopimeloyl-[acp] methyl ester <=> carboxyacetyl-[acyl-carrier protein] + Glutaryl-[acp] methyl ester  (intracellular)
   Genes: MY9_1235

10. glutaryl-[acp]-methyl-ester:NADP+ oxidoreductase (MNXR61370_i), EC 1.3.1.10
   H(+) + NADPH + Enoylglutaryl-[acp] methyl ester <=> NADP(+) + Glutaryl-[acp] methyl ester  (intracellular)
   Genes: MY9_1277

11. 3-hydroxyglutaryl-[acp]-methyl-ester:NADP+ oxidoreductase (MNXR61368_i), EC 1.1.1.100
   H(+) + NADPH + 3-Ketoglutaryl-[acp] methyl ester <=> NADP(+) + 3-Hydroxyglutaryl-[acp] methyl ester  (intracellular)
   Genes: MY9_1737 or MY9_1834 or MY9_2940 or MY9_3330 or MY9_3407 or MY9_3859 or MY9_4044

12. 3-hydroxyglutaryl-[acp]-methyl-ester hydro-lyase (MNXR61369_i), EC 4.2.1.59
   H2O + Enoylglutaryl-[acp] methyl ester <=> 3-Hydroxyglutaryl-[acp] methyl ester  (intracellular)
   Genes: MY9_0420 or MY9_3705

13. 3-hydroxypimeloyl-[acp]-methyl-ester:NADP+ oxidoreductase (MNXR61372_i), EC 1.1.1.100
   H(+) + NADPH + 3-Ketopimeloyl-[acp] methyl ester <=> NADP(+) + 3-Hydroxypimeloyl-[acp] methyl ester  (intracellular)
   Genes: MY9_1737 or MY9_1834 or MY9_2940 or MY9_3330 or MY9_3407 or MY9_3859 or MY9_4044

14. 3-hydroxypimeloyl-[acp]-methyl-ester hydro-lyase (MNXR61373_i), EC 4.2.1.59
   H2O + Enoylpimeloyl-[acp] methyl ester <=> 3-Hydroxypimeloyl-[acp] methyl ester  (intracellular)
   Genes: MY9_0420 or MY9_3705

15. pimelyl-[acyl-carrier protein]-methyl-ester:NADP+ oxidoreductase (MNXR61374_i), EC 1.3.1.10
   H(+) + NADPH + Enoylpimeloyl-[acp] methyl ester <=> Pimelyl-[acyl-carrier protein] methyl ester + NADP(+)  (intracellular)
   Genes: MY9_1277

16. malonyl-[acyl-carrier protein]-methyl-ester:malonyl-[acyl-carrier protein] C-acyltransferase (MNXR61367_i), EC 2.3.1.179, 2.3.1.41
   CO(2) + holo-[acyl-carrier protein] + 3-Ketoglutaryl-[acp] methyl ester <=> carboxyacetyl-[acyl-carrier protein] + Malonyl-[acp] methyl ester  (intracellular)
   Genes: MY9_1235